ecModel (SysBioChalmers/EnzymeConstrained_humanModels): Sulfur metabolism
Organism: Homo sapiens
8 reactions and 4 genes.

1. (No1)
   3-sulfinoalanine [cytosol] + AKG [cytosol] + H+ [cytosol] + 8.6266e-07 prot_P17174 [extracellular] -> 3-sulfinylpyruvic acid [cytosol] + glutamate [cytosol]
   Genes: GOT1

2. (arm)
   H2O + PAP -> pmet_HMR_4084  (cytosol)
   Genes: BPNT2 or BPNT1

3. (No1)
   pmet_HMR_4084 [cytosol] + 1.712e-05 prot_Q9NX62 [extracellular] -> AMP [cytosol] + Pi [cytosol]
   Genes: BPNT2

4. (No2)
   pmet_HMR_4084 [cytosol] + 2.5253e-05 prot_O95861 [extracellular] -> AMP [cytosol] + Pi [cytosol]
   Genes: BPNT1

5. (arm)
   H2O + PAPS -> pmet_HMR_4187  (cytosol)
   Genes: BPNT2 or BPNT1

6. (No1)
   1.712e-05 prot_Q9NX62 [extracellular] + pmet_HMR_4187 [cytosol] -> adenylyl sulfate [cytosol] + Pi [cytosol]
   Genes: BPNT2

7. (No2)
   2.5253e-05 prot_O95861 [extracellular] + pmet_HMR_4187 [cytosol] -> adenylyl sulfate [cytosol] + Pi [cytosol]
   Genes: BPNT1

8. (No1)
   dimethylglycine [cytosol] + H+ [cytosol] + SAH [cytosol] + 0.0042735 prot_Q9UL12 [extracellular] -> SAM [cytosol] + sarcosine [cytosol]
   Genes: SARDH